One subsystem of BiGGr 562_19642, a genome-scale metabolic model of Escherichia coli (genome 562.19642): 14 reactions and 27 genes.
The model file names no subsystems; reactions are grouped by the subsystem or pathway that their identifiers have in BiGG, VMH, KEGG or MetaCyc, so a group may be only a fragment of its pathway.

reaction | equation | compartment | EC | gene rule | PMID
Sulfate adenyltransferase | ATP(4-) + GTP(4-) + H2O + sulfate → 5'-adenylyl sulfate(2-) + GDP(3-) + phosphate + diphosphate(3-) | cytosol | 2.7.7.4 | KEBJDGKG_02962 and KEBJDGKG_02961 | -
adenylyl-sulfate kinase | 5'-adenylyl sulfate(2-) + ATP(4-) → ADP(3-) + hydron + 3'-phosphonato-5'-adenylyl sulfate(4-) | cytosol | 2.7.1.25 | KEBJDGKG_02960 | -
sulfite reductase (NADPH2) | 5 hydron + 3 NADPH(4-) + sulfite → 3 H2O + hydrogen sulfide + 3 NADP(3-) | cytosol | 1.8.1.2 | KEBJDGKG_02975 and KEBJDGKG_02974 | -
cysteine synthase | O-acetyl-L-serine + hydrogen sulfide → acetate + L-cysteine zwitterion + hydron | cytosol | 2.5.1.47, 2.5.1.65 | KEBJDGKG_02511 or KEBJDGKG_02505 | -
Cysteine Desulfhydrase | L-cysteine zwitterion + H2O → hydrogen sulfide + ammonium + pyruvate | cytosol | 4.4.1.1, 4.4.1.28, 4.4.1.8 | KEBJDGKG_03239 or KEBJDGKG_03939 | -
cysteine transaminase irreversible | 2-oxoglutarate(2-) + L-cysteine zwitterion → L-glutamate(1-) + 3-mercaptopyruvate | cytosol | 2.6.1.1, 2.6.1.3 | KEBJDGKG_00945 | -
3-mercaptopyruvate sulfurtransferase | hydrogen cyanide + 3-mercaptopyruvate → hydron + pyruvate + thiocyanate | cytosol | 2.8.1.2 | KEBJDGKG_02627 | -
L-cysteine sulfinic acid desulfurase | 3-sulfinato-L-alaninate(2-) + 2 hydron → L-alanine + sulfur dioxide | cytosol | 4.1.1.12, 4.4.1.1 | KEBJDGKG_03013 or KEBJDGKG_01741 | -
Phosphoadenylyl-sulfate reductase (thioredoxin) | Reduced thioredoxin + 3'-phosphonato-5'-adenylyl sulfate(4-) → Oxidized thioredoxin + 2 hydron + adenosine 3',5'-bismonophosphate(4-) + sulfite | cytosol | - | (KEBJDGKG_02688 and KEBJDGKG_02973) or (KEBJDGKG_04014 and KEBJDGKG_02973) | -
3',5'-bisphosphate nucleotidase | H2O + adenosine 3',5'-bismonophosphate(4-) → adenosine 5'-monophosphate(2-) + phosphate | cytosol | 3.1.3.7, 3.1.3.97 | KEBJDGKG_04475 | -
Phosphoadenylyl-sulfate reductase (glutaredoxin) | Glutaredoxin (reduced) + 3'-phosphonato-5'-adenylyl sulfate(4-) → Glutaredoxin (oxidized) + 2 hydron + adenosine 3',5'-bismonophosphate(4-) + sulfite | cytosol | - | (KEBJDGKG_03844 and KEBJDGKG_02973) or (KEBJDGKG_00866 and KEBJDGKG_02973) or (KEBJDGKG_01136 and KEBJDGKG_02973) or (KEBJDGKG_01714 and KEBJDGKG_02973) | -
serine O-acetyltransferase | acetyl-CoA(4-) + L-serine ⇌ O-acetyl-L-serine + coenzyme A(4-) | cytosol | 2.3.1.30 | KEBJDGKG_03841 | -
alanyl aminopeptidase (cys-gly) | L-cysteinylglycine zwitterion + H2O → L-cysteine zwitterion + glycine | cytosol | 3.4.11.1, 3.4.11.2, 3.4.11.23 | KEBJDGKG_00949 or KEBJDGKG_04518 or KEBJDGKG_02629 or KEBJDGKG_00259 | -
D-cysteine desulfhydrase | D-cysteine zwitterion + H2O → hydrogen sulfide + ammonium + pyruvate | cytosol | 4.4.1.15 | KEBJDGKG_01974 | -

Subsystem: Cysteine Metabolism